ubiquinol-8 biosynthesis (eukaryotic) in Clostridiales bacterium UBA643
Subsystem of 1951596.0 (lanl/friendlyNets), a genome-scale metabolic model of Clostridiales bacterium UBA643. It holds 3 reactions.
The model file names no subsystems; reactions are grouped by the subsystem or pathway that their identifiers have in BiGG, VMH, KEGG or MetaCyc, so a group may be only a fragment of its pathway.

1. RXN-9277 (rxn25474_c0), EC 1.14.13.-
   NADPH + O2 + H+ + 3-Octaprenyl-4-hydroxybenzoate -> 3,4-dihydroxy-5-all-trans-octaprenylbenzoate + H2O + NADP  (cytosol)

2. 3-octaprenyl-4,5-dihydroxybenzoate methyltransferase (rxn22114_c0), EC 2.1.1.114
   S-Adenosyl-L-methionine + 3,4-dihydroxy-5-all-trans-octaprenylbenzoate -> S-Adenosyl-homocysteine + H+ + 3-(3,7,11,15,19,23-octamethyltetracosa-2,6,10,14,18,22-hexaenyl) -4-hydroxy-5-methoxy-benzoic acid  (cytosol)

3. RXN-9283 (rxn25479_c0), EC 4.1.1.-
   3-(3,7,11,15,19,23-octamethyltetracosa-2,6,10,14,18,22-hexaenyl) -4-hydroxy-5-methoxy-benzoic acid + H+ -> CO2 + 2-Octaprenyl-6-methoxyphenol  (cytosol)